Transport, extracellular in an organism or community that the file does not name
Subsystem of 1208_or_mb1_mdr_rdr_dp_mb2_lib_bz_fix (JorgeAEP/JorgeEspejel_MasterThesis), a genome-scale metabolic model of an organism or community that the file does not name. It holds 53 reactions and 46 genes.
The model file names no subsystems; reactions are grouped by the subsystem or pathway that their identifiers have in BiGG, VMH, KEGG or MetaCyc, so a group may be only a fragment of its pathway.

1. Assumed Passive Diffusion into Extracellular Space (12PPDRte)
   (R)-Propane-1,2-diol [cytosol] <-> (R)-Propane-1,2-diol [extracellular space]

2. L arabinitol transport via passive diffusion (ABTt)
   L Arabinitol [extracellular space] <-> L Arabinitol [cytosol]

3. 4 aminobutyrate reversible transport in via proton symport (ABUTt2r)
   4-Aminobutanoate [extracellular space] + H+ [extracellular space] -> 4-Aminobutanoate [cytosol] + H+ [cytosol]
   Genes: GJPKOK_00172

4. Acetaldehyde reversible transport (ACALDt)
   Acetaldehyde [extracellular space] <-> Acetaldehyde [cytosol]
   Genes: none (spontaneous)

5. N-acetyl-D-mannosamine transport via PTS (ACMANApts)
   N-Acetyl-D-mannosamine [extracellular space] + Phosphoenolpyruvate [cytosol] -> N-Acetyl-D-mannosamine 6-phosphate [cytosol] + Pyruvate [cytosol]
   Genes: GJPKOK_00569

6. N-acetylneuraminate proton symport (ACNAMt2)
   N-Acetylneuraminate [extracellular space] + H+ [extracellular space] -> N-Acetylneuraminate [cytosol] + H+ [cytosol]
   Genes: GJPKOK_00795

7. 2 oxoglutarate reversible transport via symport (AKGt2r)
   2-Oxoglutarate [extracellular space] + H+ [extracellular space] -> 2-Oxoglutarate [cytosol] + H+ [cytosol]
   Genes: GJPKOK_00071

8. L alanine reversible transport via proton symport (ALAt2r)
   L-Alanine [extracellular space] + H+ [extracellular space] -> L-Alanine [cytosol] + H+ [cytosol]
   Genes: GJPKOK_03005

9. Alanine-Sodium symporter (ALAt4)
   L-Alanine [extracellular space] + Sodium [extracellular space] -> L-Alanine [cytosol] + Sodium [cytosol]
   Genes: GJPKOK_00088 or GJPKOK_00373 or GJPKOK_01978 or GJPKOK_03005

10. L arganine reversible transport via proton symport (ARGt2r)
   L-Arginine [extracellular space] + H+ [extracellular space] -> L-Arginine [cytosol] + H+ [cytosol]
   Genes: GJPKOK_01172 or (GJPKOK_00372 and GJPKOK_01172)

11. ARGtiDF (ARGt5r)
   L-Arginine [extracellular space] <-> L-Arginine [cytosol]
   Genes: GJPKOK_00373 or GJPKOK_01978 or GJPKOK_02938

12. L-asparagine transport in via sodium symport (ASNt4)
   L-Asparagine [extracellular space] + Sodium [extracellular space] -> L-Asparagine [cytosol] + Sodium [cytosol]
   Genes: GJPKOK_00088

13. Benzoate transport (diffusion) (BZt)
   Benzoate [extracellular space] <-> Benzoate [cytosol]
   Genes: none (spontaneous)

14. Choline transport via proton symport (CHLt2)
   Choline [extracellular space] + H+ [extracellular space] -> Choline [cytosol] + H+ [cytosol]
   Genes: GJPKOK_03975

15. CO2 transporter via diffusion (CO2t)
   CO2 [extracellular space] <-> CO2 [cytosol]
   Genes: none (spontaneous)

16. L cysteine reversible transport via proton symport (CYSt2r)
   L-Cysteine [extracellular space] + H+ [extracellular space] -> L-Cysteine [cytosol] + H+ [cytosol]
   Genes: GJPKOK_02783

17. Deoxyadenosine transport in via proton symport (DADNt2)
   Deoxyadenosine [extracellular space] + H+ [extracellular space] -> Deoxyadenosine [cytosol] + H+ [cytosol]
   Genes: GJPKOK_03986

18. Deoxyribose transport via ABC system (DRIBabc)
   ATP [cytosol] + Deoxyribose [extracellular space] + H2O [cytosol] -> ADP [cytosol] + Deoxyribose [cytosol] + H+ [cytosol] + Phosphate [cytosol]
   Genes: GJPKOK_00639 and GJPKOK_00641 and GJPKOK_00643 and GJPKOK_03142

19. Iron  II  transport (FE2t)
   Fe2+ [extracellular space] -> Fe2+ [cytosol]
   Genes: GJPKOK_00723

20. Fructose transport via PEP:Pyr PTS (f6p generating) (FRUpts2)
   D-Fructose [extracellular space] + Phosphoenolpyruvate [cytosol] -> D-Fructose 6-phosphate [cytosol] + Pyruvate [cytosol]
   Genes: GJPKOK_03776

21. Fumarate transport via proton symport (2 H) (FUMt2_2)
   Fumarate [extracellular space] + 2 H+ [extracellular space] -> Fumarate [cytosol] + 2 H+ [cytosol]
   Genes: GJPKOK_02783

22. Glyceraldehyde facilitated diffusion (GLYALDt)
   D-Glyceraldehyde [extracellular space] <-> D-Glyceraldehyde [cytosol]
   Genes: GJPKOK_02023

23. Glycolate transport via proton symport, reversible (GLYCLTt2r)
   Glycolate [extracellular space] + H+ [extracellular space] -> Glycolate [cytosol] + H+ [cytosol]
   Genes: GJPKOK_00987

24. Glycerol transport via channel (GLYCt)
   Glycerol [cytosol] <-> Glycerol [extracellular space]
   Genes: GJPKOK_02023

25. Glycine reversible transport via proton symport (GLYt2r)
   Glycine [extracellular space] + H+ [extracellular space] -> Glycine [cytosol] + H+ [cytosol]
   Genes: GJPKOK_03005 or GJPKOK_03758

26. Glycine transport via sodium symport (GLYt4)
   Glycine [extracellular space] + Sodium [extracellular space] -> Glycine [cytosol] + Sodium [cytosol]
   Genes: GJPKOK_00088

27. Guanosine transport in via proton symport (GSNt2)
   Guanosine [extracellular space] + H+ [extracellular space] -> Guanosine [cytosol] + H+ [cytosol]
   Genes: GJPKOK_03986

28. Guanine reversible transport via proton symport (GUAt2r)
   Guanine [extracellular space] + H+ [extracellular space] -> Guanine [cytosol] + H+ [cytosol]
   Genes: GJPKOK_00760

29. H2O transport via diffusion (H2Ot)
   H2O [extracellular space] <-> H2O [cytosol]
   Genes: GJPKOK_03500 (can also be spontaneous)

30. Hypoxanthine reversible transport via proton symport (HXANt2r)
   H+ [extracellular space] + Hypoxanthine [extracellular space] -> H+ [cytosol] + Hypoxanthine [cytosol]
   Genes: GJPKOK_00760

31. Potassium reversible transport  via proton symport (Kt2r)
   H+ [extracellular space] + Potassium [extracellular space] -> H+ [cytosol] + Potassium [cytosol]
   Genes: GJPKOK_00832 or GJPKOK_00833 or GJPKOK_03175 or (GJPKOK_00832 and GJPKOK_00833) or (GJPKOK_00977 and GJPKOK_00997)

32. LYStiDF (LYSt5r)
   L-Lysine [extracellular space] <-> L-Lysine [cytosol]
   Genes: GJPKOK_00373 or GJPKOK_01978 or GJPKOK_02938

33. L lactate reversible transport via proton symport (L_LACt2r)
   H+ [extracellular space] + L-Lactate [extracellular space] -> H+ [cytosol] + L-Lactate [cytosol]
   Genes: GJPKOK_00987 or GJPKOK_03208

34. Maltotetraose transport via ABC system (MALTTTRabc), EC 3.6.3
   ATP [cytosol] + H2O [cytosol] + Maltotetraose [extracellular space] -> ADP [cytosol] + H+ [cytosol] + Maltotetraose [cytosol] + Phosphate [cytosol]
   Genes: GJPKOK_03884 and GJPKOK_03886

35. Maltose transport in via proton symport (MALTt2)
   H+ [extracellular space] + Maltose [extracellular space] -> H+ [cytosol] + Maltose [cytosol]
   Genes: GJPKOK_00795

36. Malate transport via proton symport (2 H) (MALt2_2)
   2 H+ [extracellular space] + L-Malate [extracellular space] -> 2 H+ [cytosol] + L-Malate [cytosol]
   Genes: GJPKOK_02783

37. D mannose transport in via proton symport (MANt2)
   H+ [extracellular space] + D-Mannose [extracellular space] -> H+ [cytosol] + D-Mannose [cytosol]
   Genes: GJPKOK_00795

38. Sodium proton antiporter  HNA is 11 (NAt3_1)
   H+ [extracellular space] + Sodium [cytosol] -> H+ [cytosol] + Sodium [extracellular space]
   Genes: GJPKOK_00391 or GJPKOK_00392 or GJPKOK_00393 or GJPKOK_00397 or GJPKOK_03693

39. Ammonia reversible transport (NH4t)
   Ammonium [extracellular space] <-> Ammonium [cytosol]
   Genes: GJPKOK_00713 or GJPKOK_01782

40. NO transport (diffusion) (NOt)
   Nitric oxide [extracellular space] <-> Nitric oxide [cytosol]

41. Ornithine transport via diffusion (ORNt)
   Ornithine [extracellular space] <-> Ornithine [cytosol]
   Genes: GJPKOK_00373 or GJPKOK_01978 or GJPKOK_02938

42. Heme transport (PHEMEt)
   Protoheme [extracellular space] <-> Protoheme [cytosol]
   Genes: GJPKOK_02787

43. Pantothenate reversible transport via proton symport (PNTOt2)
   H+ [extracellular space] + (R)-Pantothenate [extracellular space] -> H+ [cytosol] + (R)-Pantothenate [cytosol]
   Genes: GJPKOK_02693

44. L proline reversible transport via proton symport (PROt2r)
   H+ [extracellular space] + L-Proline [extracellular space] -> H+ [cytosol] + L-Proline [cytosol]
   Genes: GJPKOK_03783

45. Pyridoxine transport via diffusion (PYDXNtr)
   Pyridoxine [extracellular space] <-> Pyridoxine [cytosol]

46. Pyruvate transport in via proton symport (PYRt2)
   H+ [extracellular space] + Pyruvate [extracellular space] -> H+ [cytosol] + Pyruvate [cytosol]
   Genes: GJPKOK_03440

47. Spermidine transport in via proton antiport (SPMDt3i)
   H+ [extracellular space] + Spermidine [cytosol] -> H+ [cytosol] + Spermidine [extracellular space]
   Genes: GJPKOK_01780

48. Succinate transport via proton symport (SUCCt2r)
   H+ [extracellular space] + Succinate [extracellular space] -> H+ [cytosol] + Succinate [cytosol]
   Genes: GJPKOK_02543

49. Sucrose transport in via proton symport (SUCRt2)
   H+ [extracellular space] + Sucrose [extracellular space] -> H+ [cytosol] + Sucrose [cytosol]
   Genes: GJPKOK_00795

50. Thymine reversible transport via facilated diffusion (THYMt)
   Thymine [extracellular space] <-> Thymine [cytosol]

51. Urea transport via facilitate diffusion (UREAt)
   Urea [extracellular space] <-> Urea [cytosol]
   Genes: GJPKOK_03500

52. Xanthosine transport in via proton symport (XTSNt2)
   H+ [extracellular space] + Xanthosine [extracellular space] -> H+ [cytosol] + Xanthosine [cytosol]
   Genes: GJPKOK_03986

53. Major Facilitator(MFS) TCDB:2.A.1.44.1 (r2535)
   L-Homoserine [extracellular space] <-> L-Homoserine [cytosol]

Genes: GJPKOK_00172, GJPKOK_00569, GJPKOK_00795, GJPKOK_00071, GJPKOK_03005, GJPKOK_00088, GJPKOK_00373, GJPKOK_01978, GJPKOK_01172, GJPKOK_00372, GJPKOK_02938, GJPKOK_03975, GJPKOK_02783, GJPKOK_03986, GJPKOK_00639, GJPKOK_00641, GJPKOK_00643, GJPKOK_03142, GJPKOK_00723, GJPKOK_03776, GJPKOK_02023, GJPKOK_00987, GJPKOK_03758, GJPKOK_00760, GJPKOK_03500, GJPKOK_00832, GJPKOK_00833, GJPKOK_03175, GJPKOK_00977, GJPKOK_00997, GJPKOK_03208, GJPKOK_03884, GJPKOK_03886, GJPKOK_00391, GJPKOK_00392, GJPKOK_00393, GJPKOK_00397, GJPKOK_03693, GJPKOK_00713, GJPKOK_01782, GJPKOK_02787, GJPKOK_02693, GJPKOK_03783, GJPKOK_03440, GJPKOK_01780, GJPKOK_02543